# Metabolic pathways - Sulfolobales archaeon HS-7 (part 1 of 4)
KEGG pathway sahs01100
Organism: Sulfolobales archaeon HS-7 (Prokaryotes > Archaea > Thermoproteota > unclassified Sulfolobales)
Projected from a reference pathway through KEGG orthologs, so not all of it need apply to this organism.
Class: Pathway map

## Citrate cycle (TCA cycle, Krebs cycle) (module M00009, complete in this genome)
Step 1: Acetyl-CoA + Oxaloacetate <=> Citrate. Citrate + CoA <=> Acetyl-CoA + H2O + Oxaloacetate (R00351, EC 2.3.3.1). Catalysed by citrate synthase: HS7_02530.
Step 2: Citrate <=> Isocitrate. Citrate <=> cis-Aconitate + H2O (R01325, EC 4.2.1.3). Catalysed by aconitate hydratase: HS7_10310. Then: Isocitrate <=> cis-Aconitate + H2O (R01900, EC 4.2.1.3). Catalysed by aconitate hydratase: HS7_10310. Alternatively: Citrate <=> Isocitrate (R01324, EC 4.2.1.3). Catalysed by aconitate hydratase: HS7_10310.
Step 3: Isocitrate <=> 2-Oxoglutarate. Isocitrate + NADP+ <=> Oxalosuccinate + NADPH + H+ (R01899, EC 1.1.1.42). Catalysed by isocitrate dehydrogenase: HS7_03960. Then: Oxalosuccinate <=> 2-Oxoglutarate + CO2 (R00268, EC 1.1.1.42). Catalysed by isocitrate dehydrogenase: HS7_03960. Alternatively: Isocitrate + NADP+ <=> 2-Oxoglutarate + CO2 + NADPH + H+ (R00267, EC 1.1.1.42). Catalysed by isocitrate dehydrogenase: HS7_03960.
Step 4: 2-Oxoglutarate + Enzyme N6-(lipoyl)lysine => [Dihydrolipoyllysine-residue succinyltransferase] S-succinyldihydrolipoyllysine. Reaction R00621 then R03316 or R01700. No gene is listed for this step.
Step 5: [Dihydrolipoyllysine-residue succinyltransferase] S-succinyldihydrolipoyllysine => Succinyl-CoA + Enzyme N6-(dihydrolipoyl)lysine. Reaction R02570. No gene is listed for this step.
Step 6: Enzyme N6-(dihydrolipoyl)lysine <=> Enzyme N6-(lipoyl)lysine. Enzyme N6-(dihydrolipoyl)lysine + NAD+ <=> Enzyme N6-(lipoyl)lysine + NADH + H+ (R07618, EC 1.8.1.4). Catalysed by dihydrolipoyl dehydrogenase: HS7_00440, HS7_09160, HS7_16080, HS7_16140.
Alternative to steps 4-5: 2-Oxoglutarate <=> Succinyl-CoA. 2 Reduced ferredoxin + Succinyl-CoA + CO2 + 2 H+ <=> 2 Oxidized ferredoxin + 2-Oxoglutarate + CoA (R01197, EC 1.2.7.11, 1.2.7.3). Catalysed by 2-oxoglutarate/2-oxoacid ferredoxin oxidoreductase subunit alpha: HS7_11080; 2-oxoglutarate/2-oxoacid ferredoxin oxidoreductase subunit beta: HS7_11070.
Step 7: Succinyl-CoA <=> Succinate. ATP + Succinate + CoA <=> ADP + Orthophosphate + Succinyl-CoA (R00405, EC 6.2.1.5). Catalysed by succinyl-CoA synthetase alpha subunit: HS7_08700; succinyl-CoA synthetase beta subunit: HS7_08710.
Step 8: Succinate <=> Fumarate. Quinone + Succinate <=> Hydroquinone + Fumarate (R02164, EC 1.3.5.1). Catalysed by succinate dehydrogenase flavoprotein subunit: HS7_04970; succinate dehydrogenase iron-sulfur subunit: HS7_04980; succinate dehydrogenase cytochrome b subunit: HS7_04990; succinate dehydrogenase subunit D: HS7_08620.
Step 9: Fumarate <=> (S)-Malate. (S)-Malate <=> Fumarate + H2O (R01082, EC 4.2.1.2). Catalysed by fumarate hydratase, class II: HS7_09290.
Step 10: (S)-Malate <=> Oxaloacetate. (S)-Malate + NAD+ <=> Oxaloacetate + NADH + H+ (R00342, EC 1.1.1.37). Catalysed by malate dehydrogenase: HS7_02480.

## Semi-phosphorylative Entner-Doudoroff pathway, gluconate/galactonate => glycerate-3P (module M00633, complete in this genome)
Step 1: D-Gluconic acid <=> 2-Dehydro-3-deoxy-D-gluconate. D-Gluconic acid <=> 2-Dehydro-3-deoxy-D-gluconate + H2O (R01538, EC 4.2.1.140). Catalysed by gluconate/galactonate dehydratase: HS7_10370.
Step 2: 2-Dehydro-3-deoxy-D-gluconate <=> 2-Dehydro-3-deoxy-6-phospho-D-gluconate. ATP + 2-Dehydro-3-deoxy-D-gluconate <=> ADP + 2-Dehydro-3-deoxy-6-phospho-D-gluconate (R01541, EC 2.7.1.178). Catalysed by 2-dehydro-3-deoxyglucono/galactono-kinase: HS7_01550.
Step 3: 2-Dehydro-3-deoxy-6-phospho-D-gluconate <=> D-Glyceraldehyde 3-phosphate + Pyruvate (R05605, EC 4.1.2.55). Catalysed by 2-dehydro-3-deoxy-phosphogluconate/2-dehydro-3-deoxy-6-phosphogalactonate aldolase: HS7_04580.
Step 4: New starting compound: D-Galactonate <=> 2-Dehydro-3-deoxy-D-galactonate. D-Galactonate <=> 2-Dehydro-3-deoxy-D-galactonate + H2O (R03033, EC 4.2.1.140, 4.2.1.6). Catalysed by galactonate dehydratase: HS7_03820; gluconate/galactonate dehydratase: HS7_10370.
Step 5: 2-Dehydro-3-deoxy-D-galactonate <=> 2-Dehydro-3-deoxy-6-phospho-D-galactonate. ATP + 2-Dehydro-3-deoxy-D-galactonate <=> ADP + 2-Dehydro-3-deoxy-6-phospho-D-galactonate (R03387, EC 2.7.1.178). Catalysed by 2-dehydro-3-deoxyglucono/galactono-kinase: HS7_01550.
Step 6: 2-Dehydro-3-deoxy-6-phospho-D-galactonate <=> D-Glyceraldehyde 3-phosphate. 2-Dehydro-3-deoxy-6-phospho-D-galactonate <=> Pyruvate + D-Glyceraldehyde 3-phosphate (R01064, EC 4.1.2.55). Catalysed by 2-dehydro-3-deoxy-phosphogluconate/2-dehydro-3-deoxy-6-phosphogalactonate aldolase: HS7_04580.
Step 7: D-Glyceraldehyde 3-phosphate <=> 3-Phospho-D-glycerate. D-Glyceraldehyde 3-phosphate + NADP+ + H2O <=> 3-Phospho-D-glycerate + NADPH + H+ (R01058, EC 1.2.1.90). Catalysed by glyceraldehyde-3-phosphate dehydrogenase [NAD(P)+]: HS7_04650. Alternatively: D-Glyceraldehyde 3-phosphate + NAD+ + H2O <=> 3-Phospho-D-glycerate + NADH + H+ (R10860, EC 1.2.1.90). Catalysed by glyceraldehyde-3-phosphate dehydrogenase [NAD(P)+]: HS7_04650.

## Glycolysis, core module involving three-carbon compounds (module M00002, complete in this genome)
Step 1: Glycerone phosphate <=> D-Glyceraldehyde 3-phosphate. D-Glyceraldehyde 3-phosphate <=> Glycerone phosphate (R01015, EC 5.3.1.1). Catalysed by triosephosphate isomerase (TIM): HS7_04700.
Step 2: D-Glyceraldehyde 3-phosphate <=> 3-Phospho-D-glyceroyl phosphate. D-Glyceraldehyde 3-phosphate + Orthophosphate + NAD+ <=> 3-Phospho-D-glyceroyl phosphate + NADH + H+ (R01061, EC 1.2.1.59). Catalysed by glyceraldehyde-3-phosphate dehydrogenase (NAD(P)+) (phosphorylating): HS7_19230. Alternatively: D-Glyceraldehyde 3-phosphate + Orthophosphate + NADP+ <=> 3-Phospho-D-glyceroyl phosphate + NADPH + H+ (R01063, EC 1.2.1.59). Catalysed by glyceraldehyde-3-phosphate dehydrogenase (NAD(P)+) (phosphorylating): HS7_19230.
Step 3: 3-Phospho-D-glyceroyl phosphate <=> 3-Phospho-D-glycerate. ATP + 3-Phospho-D-glycerate <=> ADP + 3-Phospho-D-glyceroyl phosphate (R01512, EC 2.7.2.3). Catalysed by phosphoglycerate kinase: HS7_19240.
Step 4: 3-Phospho-D-glycerate <=> 2-Phospho-D-glycerate. 2-Phospho-D-glycerate <=> 3-Phospho-D-glycerate (R01518, EC 5.4.2.11, 5.4.2.12). Catalysed by 2,3-bisphosphoglycerate-dependent phosphoglycerate mutase: HS7_11910; 2,3-bisphosphoglycerate-independent phosphoglycerate mutase: HS7_06710.
Step 5: 2-Phospho-D-glycerate <=> Phosphoenolpyruvate. 2-Phospho-D-glycerate <=> Phosphoenolpyruvate + H2O (R00658, EC 4.2.1.11). Catalysed by enolase 1/2/3: HS7_19360.
Step 6: Phosphoenolpyruvate <=> Pyruvate. ATP + Pyruvate <=> ADP + Phosphoenolpyruvate (R00200, EC 2.7.1.40). Catalysed by pyruvate kinase: HS7_03980, HS7_04830.

## C5 isoprenoid biosynthesis, mevalonate pathway (module M00095, complete in this genome)
Step 1: Acetyl-CoA <=> Acetoacetyl-CoA. 2 Acetyl-CoA <=> CoA + Acetoacetyl-CoA (R00238, EC 2.3.1.16, 2.3.1.9). Catalysed by acetyl-CoA C-acetyltransferase: HS7_03120, HS7_03250, HS7_03260, HS7_15740, HS7_18070, HS7_19180; acetyl-CoA acyltransferase: HS7_10150.
Step 2: Acetoacetyl-CoA + Acetyl-CoA <=> (S)-3-Hydroxy-3-methylglutaryl-CoA. (S)-3-Hydroxy-3-methylglutaryl-CoA + CoA <=> Acetyl-CoA + H2O + Acetoacetyl-CoA (R01978, EC 2.3.3.10). Catalysed by hydroxymethylglutaryl-CoA synthase: HS7_19170.
Step 3: (S)-3-Hydroxy-3-methylglutaryl-CoA <=> (R)-Mevalonate. (R)-Mevalonate + CoA + 2 NADP+ <=> (S)-3-Hydroxy-3-methylglutaryl-CoA + 2 NADPH + 2 H+ (R02082, EC 1.1.1.34). Catalysed by hydroxymethylglutaryl-CoA reductase (NADPH): HS7_19200.
Step 4: (R)-Mevalonate <=> (R)-5-Phosphomevalonate. ATP + (R)-Mevalonate <=> ADP + (R)-5-Phosphomevalonate (R02245, EC 2.7.1.36). Catalysed by mevalonate kinase: HS7_08320.
Step 5: (R)-5-Phosphomevalonate <=> (R)-5-Diphosphomevalonate. ATP + (R)-5-Phosphomevalonate <=> ADP + (R)-5-Diphosphomevalonate (R03245, EC 2.7.4.2). Catalysed by phosphomevalonate kinase: HS7_00460.
Step 6: (R)-5-Diphosphomevalonate <=> Isopentenyl diphosphate. ATP + (R)-5-Diphosphomevalonate <=> ADP + Orthophosphate + Isopentenyl diphosphate + CO2 (R01121, EC 4.1.1.33). Catalysed by diphosphomevalonate decarboxylase: HS7_00450.
Step 7: Isopentenyl diphosphate <=> Dimethylallyl diphosphate (R01123, EC 5.3.3.2). Catalysed by isopentenyl-diphosphate Delta-isomerase: HS7_08910.

## Tryptophan biosynthesis, chorismate => tryptophan (module M00023, complete in this genome)
Step 1: Chorismate <=> Anthranilate. Chorismate + Ammonia <=> Anthranilate + Pyruvate + H2O (R00985, EC 4.1.3.27). Catalysed by anthranilate synthase component I: HS7_18840; anthranilate synthase component II: HS7_18830. Alternatively: Chorismate + L-Glutamine <=> Anthranilate + Pyruvate + L-Glutamate (R00986, EC 4.1.3.27). Catalysed by anthranilate synthase component I: HS7_18840; anthranilate synthase component II: HS7_18830.
Step 2: Anthranilate <=> N-(5-Phospho-D-ribosyl)anthranilate. N-(5-Phospho-D-ribosyl)anthranilate + Diphosphate <=> Anthranilate + 5-Phospho-alpha-D-ribose 1-diphosphate (R01073, EC 2.4.2.18). Catalysed by anthranilate phosphoribosyltransferase: HS7_18860.
Step 3: N-(5-Phospho-D-ribosyl)anthranilate <=> 1-(2-Carboxyphenylamino)-1-deoxy-D-ribulose 5-phosphate (R03509, EC 5.3.1.24). Catalysed by phosphoribosylanthranilate isomerase: HS7_18850.
Step 4: 1-(2-Carboxyphenylamino)-1-deoxy-D-ribulose 5-phosphate <=> Indoleglycerol phosphate. 1-(2-Carboxyphenylamino)-1-deoxy-D-ribulose 5-phosphate <=> Indoleglycerol phosphate + CO2 + H2O (R03508, EC 4.1.1.48). Catalysed by indole-3-glycerol phosphate synthase: HS7_18820.
Step 5: Indoleglycerol phosphate <=> L-Tryptophan. L-Serine + Indoleglycerol phosphate <=> L-Tryptophan + D-Glyceraldehyde 3-phosphate + H2O (R02722, EC 4.2.1.20). Catalysed by tryptophan synthase alpha chain: HS7_18870; tryptophan synthase beta chain: HS7_17610; tryptophan synthase beta chain: HS7_18880.

## De novo pyrimidine biosynthesis, glutamine (+ PRPP) => UMP (module M00051, complete in this genome)
Step 1: L-Glutamine <=> Carbamoyl phosphate. 2 ATP + L-Glutamine + HCO3- + H2O <=> 2 ADP + Orthophosphate + L-Glutamate + Carbamoyl phosphate (R00575, EC 6.3.5.5). Catalysed by carbamoyl-phosphate synthase large subunit: HS7_08420; carbamoyl-phosphate synthase small subunit: HS7_08430.
Step 2: Carbamoyl phosphate <=> N-Carbamoyl-L-aspartate. Carbamoyl phosphate + L-Aspartate <=> Orthophosphate + N-Carbamoyl-L-aspartate (R01397, EC 2.1.3.2). Catalysed by aspartate carbamoyltransferase catalytic subunit: HS7_09390; aspartate carbamoyltransferase regulatory subunit: HS7_09400.
Step 3: N-Carbamoyl-L-aspartate <=> (S)-Dihydroorotate. (S)-Dihydroorotate + H2O <=> N-Carbamoyl-L-aspartate (R01993, EC 3.5.2.3). Catalysed by dihydroorotase: pyrC (HS7_09420).
Step 4: (S)-Dihydroorotate <=> Orotate. (S)-Dihydroorotate + Fumarate <=> Orotate + Succinate (R01867, EC 1.3.98.1). Catalysed by dihydroorotate dehydrogenase (fumarate): HS7_09430.
Step 5: Orotate + 5-Phospho-alpha-D-ribose 1-diphosphate <=> Orotidine 5'-phosphate. Orotidine 5'-phosphate + Diphosphate <=> Orotate + 5-Phospho-alpha-D-ribose 1-diphosphate (R01870, EC 2.4.2.10). Catalysed by orotate phosphoribosyltransferase: HS7_09380.
Step 6: Orotidine 5'-phosphate <=> UMP. Orotidine 5'-phosphate <=> UMP + CO2 (R00965, EC 4.1.1.23). Catalysed by orotidine-5'-phosphate decarboxylase: HS7_09370.

## Threonine biosynthesis, aspartate => homoserine => threonine (module M00018, complete in this genome)
Step 1: L-Aspartate <=> 4-Phospho-L-aspartate. ATP + L-Aspartate <=> ADP + 4-Phospho-L-aspartate (R00480, EC 2.7.2.4). Catalysed by aspartate kinase: HS7_18960.
Step 2: 4-Phospho-L-aspartate <=> L-Aspartate 4-semialdehyde. L-Aspartate 4-semialdehyde + Orthophosphate + NADP+ <=> 4-Phospho-L-aspartate + NADPH + H+ (R02291, EC 1.2.1.11). Catalysed by aspartate-semialdehyde dehydrogenase: HS7_18970.
Step 3: L-Aspartate 4-semialdehyde <=> L-Homoserine. L-Homoserine + NAD+ <=> L-Aspartate 4-semialdehyde + NADH + H+ (R01773, EC 1.1.1.3). Catalysed by homoserine dehydrogenase: HS7_09710. Alternatively: L-Homoserine + NADP+ <=> L-Aspartate 4-semialdehyde + NADPH + H+ (R01775, EC 1.1.1.3). Catalysed by homoserine dehydrogenase: HS7_09710.
Step 4: L-Homoserine <=> O-Phospho-L-homoserine. ATP + L-Homoserine <=> ADP + O-Phospho-L-homoserine (R01771, EC 2.7.1.39). Catalysed by homoserine kinase: HS7_16740.
Step 5: O-Phospho-L-homoserine <=> L-Threonine. O-Phospho-L-homoserine + H2O <=> L-Threonine + Orthophosphate (R01466, EC 4.2.3.1). Catalysed by threonine synthase: HS7_01580, HS7_17920.

## Lycopene biosynthesis, geranylgeranyl-PP => lycopene (module M00097, complete in this genome)
Step 1: Geranylgeranyl diphosphate <=> Prephytoene diphosphate. 2 Geranylgeranyl diphosphate <=> Diphosphate + Prephytoene diphosphate (R02065, EC 2.5.1.32). Catalysed by 15-cis-phytoene synthase: HS7_13520.
Step 2: Prephytoene diphosphate <=> 15-cis-Phytoene. Prephytoene diphosphate <=> Diphosphate + 15-cis-Phytoene (R04218, EC 2.5.1.32). Catalysed by 15-cis-phytoene synthase: HS7_13520.
Step 3: 15-cis-Phytoene <=> 15,9'-dicis-Phytofluene. Reaction R09653. No gene is listed for this step.
Step 4: 15,9'-dicis-Phytofluene <=> 9,15,9'-tricis-zeta-Carotene. Reaction R09654. No gene is listed for this step.
Step 5: 9,15,9'-tricis-zeta-Carotene <=> 9,9'-dicis-zeta-Carotene. Reaction R09655. No gene is listed for this step.
Step 6: 9,9'-dicis-zeta-Carotene <=> 7,9,9'-tricis-Neurosporene. Reaction R09656. No gene is listed for this step.
Step 7: 7,9,9'-tricis-Neurosporene <=> 7,9,7',9'-tetracis-Lycopene. Reaction R09658. No gene is listed for this step.
Step 8: 7,9,7',9'-tetracis-Lycopene <=> Lycopene. Reaction R07512. No gene is listed for this step.
Step 9: From the product of step 2: 15-cis-Phytoene <=> all-trans-Phytofluene. 15-cis-Phytoene + Acceptor <=> all-trans-Phytofluene + Reduced acceptor (R09692, EC 1.3.99.28, 1.3.99.29, 1.3.99.31). Catalysed by phytoene desaturase: HS7_13540.
Step 10: all-trans-Phytofluene <=> all-trans-zeta-Carotene. all-trans-Phytofluene + Acceptor <=> all-trans-zeta-Carotene + Reduced acceptor (R04787, EC 1.3.99.28, 1.3.99.29, 1.3.99.31). Catalysed by phytoene desaturase: HS7_13540.
Step 11: all-trans-zeta-Carotene <=> all-trans-Neurosporene. all-trans-zeta-Carotene + Reduced acceptor + Oxygen <=> all-trans-Neurosporene + 2 H2O + Acceptor (R04798, EC 1.3.99.26, 1.3.99.28, 1.3.99.31). Catalysed by phytoene desaturase: HS7_13540.
Step 12: all-trans-Neurosporene <=> Lycopene. all-trans-Neurosporene + Reduced acceptor + Oxygen <=> Lycopene + Acceptor + 2 H2O (R04800, EC 1.3.99.26, 1.3.99.31). Catalysed by phytoene desaturase: HS7_13540.

## Pyrimidine ribonucleotide biosynthesis, UMP => UDP/UTP,CDP/CTP (module M00052, complete in this genome)
Step 1: UMP <=> UDP. ATP + UMP <=> ADP + UDP (R00158, EC 2.7.4.22). Catalysed by uridylate kinase: HS7_07170.
Step 2: UDP <=> UTP. ATP + UDP <=> ADP + UTP (R00156, EC 2.7.4.6). Catalysed by nucleoside-diphosphate kinase: HS7_06790.
Step 3: UTP <=> CTP. ATP + UTP + Ammonia <=> ADP + Orthophosphate + CTP (R00571, EC 6.3.4.2). Catalysed by CTP synthase: pyrG (HS7_20920). Alternatively: ATP + UTP + L-Glutamine + H2O <=> ADP + Orthophosphate + CTP + L-Glutamate (R00573, EC 6.3.4.2). Catalysed by CTP synthase: pyrG.
Step 4: CTP <=> CDP. ATP + CDP <=> ADP + CTP (R00570, EC 2.7.4.6). Catalysed by nucleoside-diphosphate kinase: HS7_06790.

## Non-phosphorylative Entner-Doudoroff pathway, gluconate/galactonate => glycerate (module M00309, complete in this genome)
Step 1: D-Gluconic acid <=> 2-Dehydro-3-deoxy-D-gluconate. Reaction R01538 (HS7_10370), as in step 1 of module M00633.
Step 2: 2-Dehydro-3-deoxy-D-gluconate <=> D-Glyceraldehyde + Pyruvate (R08570, EC 4.1.2.55). Catalysed by 2-dehydro-3-deoxy-phosphogluconate/2-dehydro-3-deoxy-6-phosphogalactonate aldolase: HS7_04580.
Step 3: New starting compound: D-Galactonate <=> 2-Dehydro-3-deoxy-D-galactonate. Reaction R03033 (HS7_03820, HS7_10370), as in step 4 of module M00633.
Step 4: 2-Dehydro-3-deoxy-D-galactonate <=> D-Glyceraldehyde + Pyruvate. 2-Dehydro-3-deoxy-D-galactonate <=> Pyruvate + D-Glyceraldehyde (R10616, EC 4.1.2.55). Catalysed by 2-dehydro-3-deoxy-phosphogluconate/2-dehydro-3-deoxy-6-phosphogalactonate aldolase: HS7_04580.
Step 5: D-Glyceraldehyde <=> D-Glycerate. D-Glyceraldehyde + H2O + Oxidized ferredoxin <=> D-Glycerate + H+ + Reduced ferredoxin (R08571, EC 1.2.7.5). Catalysed by aldehyde:ferredoxin oxidoreductase: HS7_03280.

## Molybdenum cofactor biosynthesis, GTP => molybdenum cofactor (module M00880, complete in this genome)
Step 1: GTP <=> (8S)-3',8-Cyclo-7,8-dihydroguanosine 5'-triphosphate. GTP + S-Adenosyl-L-methionine + Reduced acceptor <=> (8S)-3',8-Cyclo-7,8-dihydroguanosine 5'-triphosphate + 5'-Deoxyadenosine + L-Methionine + Acceptor (R09394, EC 4.1.99.22). Catalysed by GTP 3',8-cyclase: HS7_18770.
Step 2: (8S)-3',8-Cyclo-7,8-dihydroguanosine 5'-triphosphate <=> Precursor Z. (8S)-3',8-Cyclo-7,8-dihydroguanosine 5'-triphosphate + H2O <=> Precursor Z + Diphosphate (R11372, EC 4.6.1.17). Catalysed by cyclic pyranopterin monophosphate synthase: HS7_19720.
Step 3: Precursor Z <=> Molybdopterin. Precursor Z + 2 Thiocarboxy-[sulfur-carrier protein] <=> Molybdopterin + 2 Sulfur-carrier protein (R09395, EC 2.8.1.12). Catalysed by MoaE-MoaD fusion protein: HS7_16630.
Step 4: Molybdopterin <=> Adenylated molybdopterin. ATP + Molybdopterin <=> Diphosphate + Adenylated molybdopterin (R09726, EC 2.7.7.75). Catalysed by molybdopterin adenylyltransferase: HS7_04010.
Step 5: Adenylated molybdopterin <=> Molybdoenzyme molybdenum cofactor. Adenylated molybdopterin + Molybdate <=> Molybdoenzyme molybdenum cofactor + AMP + H2O (R09735, EC 2.10.1.1). Catalysed by molybdopterin molybdotransferase: HS7_16650.

## UDP-GalNAc biosynthesis, Fru-6P => UDP-GalNAc (module M01002, complete in this genome)
Step 1: D-Fructose 6-phosphate <=> D-Glucosamine 6-phosphate. L-Glutamine + D-Fructose 6-phosphate <=> L-Glutamate + D-Glucosamine 6-phosphate (R00768, EC 2.6.1.16). Catalysed by glutamine---fructose-6-phosphate transaminase (isomerizing): HS7_06450, HS7_15980.
Step 2: D-Glucosamine 6-phosphate <=> D-Galactosamine 6-phosphate (R12220, EC 5.1.3.42). Catalysed by D-glucosamine-6-phosphate 4-epimerase: HS7_03650.
Step 3: D-Galactosamine 6-phosphate <=> alpha-D-Galactosamine 1-phosphate (R12221, EC 5.4.2.13). Catalysed by phosphogalactosamine/phosphoglucosamine mutase: HS7_16760.
Step 4: alpha-D-Galactosamine 1-phosphate <=> N-Acetyl-alpha-D-galactosamine 1-phosphate. Acetyl-CoA + alpha-D-Galactosamine 1-phosphate <=> CoA + N-Acetyl-alpha-D-galactosamine 1-phosphate (R12242, EC 2.3.1.276). Catalysed by UDP-N-acetylglucosamine diphosphorylase / glucose-1-phosphate thymidylyltransferase / UDP-N-acetylgalactosamine diphosphorylase / glucosamine-1-phosphate N-acetyltransferase / galactosamine-1-phosphate N-acetyltransferase: HS7_08090.
Step 5: N-Acetyl-alpha-D-galactosamine 1-phosphate <=> UDP-N-acetyl-D-galactosamine. UTP + N-Acetyl-alpha-D-galactosamine 1-phosphate <=> Diphosphate + UDP-N-acetyl-D-galactosamine (R10183, EC 2.7.7.83). Catalysed by UDP-N-acetylglucosamine diphosphorylase / glucose-1-phosphate thymidylyltransferase / UDP-N-acetylgalactosamine diphosphorylase / glucosamine-1-phosphate N-acetyltransferase / galactosamine-1-phosphate N-acetyltransferase: HS7_08090.

## Glycine cleavage system (module M00621, complete in this genome)
Step 1: Glycine + Lipoylprotein <=> [Protein]-S8-aminomethyldihydrolipoyllysine + CO2 (R03425, EC 1.4.4.2). Catalysed by glycine cleavage system P protein (glycine dehydrogenase) subunit 1: HS7_19410; glycine cleavage system P protein (glycine dehydrogenase) subunit 2: HS7_19400.
Step 2: [Protein]-S8-aminomethyldihydrolipoyllysine + Tetrahydrofolate <=> Dihydrolipoylprotein + 5,10-Methylenetetrahydrofolate + Ammonia (R04125, EC 2.1.2.10). Catalysed by glycine cleavage system T protein (aminomethyltransferase): HS7_19420.
Step 3: Dihydrolipoylprotein <=> Lipoylprotein. Dihydrolipoylprotein + NAD+ <=> Lipoylprotein + NADH + H+ (R03815, EC 1.8.1.4). Catalysed by dihydrolipoyl dehydrogenase: HS7_00440, HS7_09160, HS7_16080, HS7_16140.
Step 4: From the substrate of step 2: Glycine + Tetrahydrofolate <=> Ammonia + 5,10-Methylenetetrahydrofolate. Glycine + Tetrahydrofolate + NAD+ <=> 5,10-Methylenetetrahydrofolate + Ammonia + CO2 + NADH + H+ (R01221, EC 1.4.1.27). Catalysed by glycine cleavage system P protein (glycine dehydrogenase) subunit 1: HS7_19410; glycine cleavage system P protein (glycine dehydrogenase) subunit 2: HS7_19400; dihydrolipoyl dehydrogenase: HS7_00440, HS7_09160, HS7_16080, HS7_16140; glycine cleavage system T protein (aminomethyltransferase): HS7_19420; glycine cleavage system H protein: HS7_01210, HS7_19430.

## dTDP-L-Rha biosynthesis, Glc-1P => dTDP-L-Rha (module M00793, complete in this genome)
Step 1: D-Glucose 1-phosphate <=> dTDP-glucose. dTTP + D-Glucose 1-phosphate <=> Diphosphate + dTDP-glucose (R02328, EC 2.7.7.24). Catalysed by glucose-1-phosphate thymidylyltransferase: HS7_05190, HS7_06440; UDP-N-acetylglucosamine diphosphorylase / glucose-1-phosphate thymidylyltransferase / UDP-N-acetylgalactosamine diphosphorylase / glucosamine-1-phosphate N-acetyltransferase / galactosamine-1-phosphate N-acetyltransferase: HS7_08090.
Step 2: dTDP-glucose <=> dTDP-4-oxo-6-deoxy-D-glucose. dTDP-glucose <=> dTDP-4-oxo-6-deoxy-D-glucose + H2O (R06513, EC 4.2.1.46). Catalysed by dTDP-glucose 4,6-dehydratase: HS7_05200.
Step 3: dTDP-4-oxo-6-deoxy-D-glucose <=> dTDP-4-dehydro-beta-L-rhamnose (R06514, EC 5.1.3.13). Catalysed by dTDP-4-dehydrorhamnose 3,5-epimerase: HS7_15680.
Step 4: dTDP-4-dehydro-beta-L-rhamnose <=> dTDP-L-rhamnose. dTDP-L-rhamnose + NADP+ <=> dTDP-4-dehydro-beta-L-rhamnose + NADPH + H+ (R02777, EC 1.1.1.133). Catalysed by dTDP-4-dehydrorhamnose reductase: HS7_05210.

## UDP-GlcNAc biosynthesis, prokaryotes, Fru-6P => UDP-GlcNAc (module M00909, complete in this genome)
Step 1: D-Fructose 6-phosphate <=> D-Glucosamine 6-phosphate. Reaction R00768 (HS7_06450, HS7_15980), as in step 1 of module M01002.
Step 2: D-Glucosamine 6-phosphate <=> alpha-D-Glucosamine 1-phosphate. alpha-D-Glucosamine 1-phosphate <=> D-Glucosamine 6-phosphate (R02060, EC 5.4.2.10). Catalysed by phosphogalactosamine/phosphoglucosamine mutase: HS7_16760.
Step 3: alpha-D-Glucosamine 1-phosphate <=> N-Acetyl-alpha-D-glucosamine 1-phosphate. Acetyl-CoA + alpha-D-Glucosamine 1-phosphate <=> CoA + N-Acetyl-alpha-D-glucosamine 1-phosphate (R05332, EC 2.3.1.157). Catalysed by UDP-N-acetylglucosamine diphosphorylase / glucose-1-phosphate thymidylyltransferase / UDP-N-acetylgalactosamine diphosphorylase / glucosamine-1-phosphate N-acetyltransferase / galactosamine-1-phosphate N-acetyltransferase: HS7_08090.
Step 4: N-Acetyl-alpha-D-glucosamine 1-phosphate <=> UDP-N-acetyl-alpha-D-glucosamine. UTP + N-Acetyl-alpha-D-glucosamine 1-phosphate <=> Diphosphate + UDP-N-acetyl-alpha-D-glucosamine (R00416, EC 2.7.7.23). Catalysed by UDP-N-acetylglucosamine diphosphorylase / glucose-1-phosphate thymidylyltransferase / UDP-N-acetylgalactosamine diphosphorylase / glucosamine-1-phosphate N-acetyltransferase / galactosamine-1-phosphate N-acetyltransferase: HS7_08090.

## C10-C20 isoprenoid biosynthesis, bacteria (module M00364, complete in this genome)
Step 1: Dimethylallyl diphosphate + Isopentenyl diphosphate <=> Geranyl diphosphate. Dimethylallyl diphosphate + Isopentenyl diphosphate <=> Diphosphate + Geranyl diphosphate (R01658, EC 2.5.1.1). Catalysed by geranylgeranyl diphosphate synthase, type I: HS7_08900.
Step 2: Geranyl diphosphate + Isopentenyl diphosphate <=> trans,trans-Farnesyl diphosphate. Geranyl diphosphate + Isopentenyl diphosphate <=> Diphosphate + trans,trans-Farnesyl diphosphate (R02003, EC 2.5.1.10). Catalysed by geranylgeranyl diphosphate synthase, type I: HS7_08900.
Step 3: trans,trans-Farnesyl diphosphate + Isopentenyl diphosphate <=> Geranylgeranyl diphosphate. trans,trans-Farnesyl diphosphate + Isopentenyl diphosphate <=> Diphosphate + Geranylgeranyl diphosphate (R02061, EC 2.5.1.29). Catalysed by geranylgeranyl diphosphate synthase, type I: HS7_08900.

## Pentose phosphate pathway, archaea, fructose-6P => ribose-5P (module M00580, complete in this genome)
Step 1: D-Fructose 6-phosphate <=> D-arabino-Hex-3-ulose 6-phosphate. D-arabino-Hex-3-ulose 6-phosphate <=> D-Fructose 6-phosphate (R05339, EC 5.3.1.27). Catalysed by 6-phospho-3-hexuloisomerase: HS7_18470.
Step 2: D-arabino-Hex-3-ulose 6-phosphate <=> D-Ribulose 5-phosphate. D-Ribulose 5-phosphate + Formaldehyde <=> D-arabino-Hex-3-ulose 6-phosphate (R05338, EC 4.1.2.43). Catalysed by 3-hexulose-6-phosphate synthase: HS7_17030.
Step 3: D-Ribulose 5-phosphate <=> D-Ribose 5-phosphate. D-Ribose 5-phosphate <=> D-Ribulose 5-phosphate (R01056, EC 5.3.1.6). Catalysed by ribose 5-phosphate isomerase A: HS7_07200.

## Pyruvate oxidation, pyruvate => acetyl-CoA (module M00307, complete in this genome)
Step 1: Pyruvate + Thiamin diphosphate => 2-(alpha-Hydroxyethyl)thiamine diphosphate. Pyruvate + Thiamin diphosphate <=> 2-(alpha-Hydroxyethyl)thiamine diphosphate + CO2 (R00014, EC 1.2.4.1). Catalysed by pyruvate dehydrogenase E1 component subunit alpha: HS7_16110; pyruvate dehydrogenase E1 component subunit beta: HS7_16100.
Step 2: 2-(alpha-Hydroxyethyl)thiamine diphosphate + Enzyme N6-(lipoyl)lysine <=> [Dihydrolipoyllysine-residue acetyltransferase] S-acetyldihydrolipoyllysine + Thiamin diphosphate (R03270, EC 1.2.4.1). Catalysed by pyruvate dehydrogenase E1 component subunit alpha: HS7_16110; pyruvate dehydrogenase E1 component subunit beta: HS7_16100.
Step 3: [Dihydrolipoyllysine-residue acetyltransferase] S-acetyldihydrolipoyllysine => Acetyl-CoA + Enzyme N6-(dihydrolipoyl)lysine. Acetyl-CoA + Enzyme N6-(dihydrolipoyl)lysine <=> CoA + [Dihydrolipoyllysine-residue acetyltransferase] S-acetyldihydrolipoyllysine (R02569, EC 2.3.1.12). Catalysed by pyruvate dehydrogenase E2 component (dihydrolipoyllysine-residue acetyltransferase): pdhC (HS7_16090).
Alternative to steps 1-3: Pyruvate <=> Acetyl-CoA. Pyruvate + CoA + NAD+ <=> Acetyl-CoA + CO2 + NADH + H+ (R00209, EC 1.2.1.104). Catalysed by pyruvate dehydrogenase E1 component subunit alpha: HS7_16110; pyruvate dehydrogenase E1 component subunit beta: HS7_16100; dihydrolipoyl dehydrogenase: HS7_00440, HS7_09160, HS7_16080, HS7_16140; pyruvate dehydrogenase E2 component (dihydrolipoyllysine-residue acetyltransferase): pdhC. Alternatively: 2 Reduced ferredoxin + Acetyl-CoA + CO2 + 2 H+ <=> 2 Oxidized ferredoxin + Pyruvate + CoA (R01196, EC 1.2.7.11). Catalysed by 2-oxoglutarate/2-oxoacid ferredoxin oxidoreductase subunit alpha: HS7_11080; 2-oxoglutarate/2-oxoacid ferredoxin oxidoreductase subunit beta: HS7_11070.
Step 4: Enzyme N6-(dihydrolipoyl)lysine <=> Enzyme N6-(lipoyl)lysine. Reaction R07618 (HS7_00440, HS7_09160, HS7_16080, HS7_16140), as in step 6 of module M00009.

## GDP-Man biosynthesis, Fru-6P => GDP-Man (module M01000, complete in this genome)
Step 1: D-Fructose 6-phosphate <=> D-Mannose 6-phosphate. D-Mannose 6-phosphate <=> D-Fructose 6-phosphate (R00772, EC 5.3.1.8). Catalysed by glucose/mannose-6-phosphate isomerase: HS7_03650.
Step 2: D-Mannose 6-phosphate <=> D-Mannose 1-phosphate (R01818, EC 5.4.2.8). Catalysed by phosphomannomutase / phosphoglucomutase: HS7_16760.
Step 3: D-Mannose 1-phosphate <=> GDP-mannose. GTP + D-Mannose 1-phosphate <=> Diphosphate + GDP-mannose (R00885, EC 2.7.7.13). Catalysed by mannose-1-phosphate guanylyltransferase: HS7_07840.

## beta-Oxidation (module M00087, partly present)
Step 1: Palmitoyl-CoA <=> trans-Hexadec-2-enoyl-CoA. Palmitoyl-CoA + FAD <=> trans-Hexadec-2-enoyl-CoA + FADH2 (R01279, EC 1.3.8.7). Catalysed by acyl-CoA dehydrogenase: HS7_15760.
Step 2: trans-Hexadec-2-enoyl-CoA <=> (S)-3-Hydroxyhexadecanoyl-CoA. (S)-3-Hydroxyhexadecanoyl-CoA <=> trans-Hexadec-2-enoyl-CoA + H2O (R04738, EC 4.2.1.17). Catalysed by enoyl-CoA hydratase: HS7_15890.
Step 3: (S)-3-Hydroxyhexadecanoyl-CoA <=> 3-Oxopalmitoyl-CoA. Reaction R04737. No gene is listed for this step.
Step 4: 3-Oxopalmitoyl-CoA <=> Tetradecanoyl-CoA + Acetyl-CoA. Tetradecanoyl-CoA + Acetyl-CoA <=> CoA + 3-Oxopalmitoyl-CoA (R03991, EC 2.3.1.16). Catalysed by acetyl-CoA acyltransferase: HS7_10150.
Step 5: Tetradecanoyl-CoA <=> trans-Tetradec-2-enoyl-CoA. Tetradecanoyl-CoA + FAD <=> trans-Tetradec-2-enoyl-CoA + FADH2 (R03990, EC 1.3.8.7). Catalysed by acyl-CoA dehydrogenase: HS7_15760.
Step 6: trans-Tetradec-2-enoyl-CoA <=> (S)-3-Hydroxytetradecanoyl-CoA. (S)-3-Hydroxytetradecanoyl-CoA <=> trans-Tetradec-2-enoyl-CoA + H2O (R04740, EC 4.2.1.17). Catalysed by enoyl-CoA hydratase: HS7_15890.
Step 7: (S)-3-Hydroxytetradecanoyl-CoA <=> 3-Oxotetradecanoyl-CoA. Reaction R04739. No gene is listed for this step.
Step 8: 3-Oxotetradecanoyl-CoA <=> Lauroyl-CoA + Acetyl-CoA. Lauroyl-CoA + Acetyl-CoA <=> CoA + 3-Oxotetradecanoyl-CoA (R03858, EC 2.3.1.16). Catalysed by acetyl-CoA acyltransferase: HS7_10150.
Step 9: Lauroyl-CoA <=> 2-trans-Dodecenoyl-CoA. Lauroyl-CoA + FAD <=> 2-trans-Dodecenoyl-CoA + FADH2 (R03857, EC 1.3.8.7). Catalysed by acyl-CoA dehydrogenase: HS7_15760.
Step 10: 2-trans-Dodecenoyl-CoA <=> (S)-3-Hydroxydodecanoyl-CoA. (S)-3-Hydroxydodecanoyl-CoA <=> 2-trans-Dodecenoyl-CoA + H2O (R04170, EC 4.2.1.17). Catalysed by enoyl-CoA hydratase: HS7_15890.
Step 11: (S)-3-Hydroxydodecanoyl-CoA <=> 3-Oxododecanoyl-CoA. Reaction R04741. No gene is listed for this step.
Step 12: 3-Oxododecanoyl-CoA <=> Decanoyl-CoA + Acetyl-CoA. Decanoyl-CoA + Acetyl-CoA <=> CoA + 3-Oxododecanoyl-CoA (R04742, EC 2.3.1.16). Catalysed by acetyl-CoA acyltransferase: HS7_10150.
Step 13: Decanoyl-CoA <=> trans-Dec-2-enoyl-CoA. Decanoyl-CoA + FAD <=> trans-Dec-2-enoyl-CoA + FADH2 (R04754, EC 1.3.8.7). Catalysed by acyl-CoA dehydrogenase: HS7_15760.
Step 14: trans-Dec-2-enoyl-CoA <=> (S)-Hydroxydecanoyl-CoA. (S)-Hydroxydecanoyl-CoA <=> trans-Dec-2-enoyl-CoA + H2O (R04744, EC 4.2.1.17). Catalysed by enoyl-CoA hydratase: HS7_15890.
Step 15: (S)-Hydroxydecanoyl-CoA <=> 3-Oxodecanoyl-CoA. Reaction R04743. No gene is listed for this step.
